Pathway: Metabolic pathways - Mucilaginibacter gossypii (part 6 of 8)
KEGG pathway mgos01100
Organism: Mucilaginibacter gossypii (Prokaryotes > Bacteria > Bacteroidota > Mucilaginibacter)
Projected from a reference pathway through KEGG orthologs, so not all of it need apply to this organism.

Further reactions
* L-erythro-4-Hydroxyglutamate <=> L-4-Hydroxyglutamate semialdehyde. L-erythro-4-Hydroxyglutamate + NADH + H+ <=> L-4-Hydroxyglutamate semialdehyde + NAD+ + H2O (R05051, EC 1.2.1.88). Catalysed by 1-pyrroline-5-carboxylate dehydrogenase: pruA.
* Hydroxypyruvate <=> 2-Hydroxy-3-oxopropanoate (R01394, EC 5.3.1.22). Catalysed by hydroxypyruvate isomerase: DIU38_005260, DIU38_013850.
* Glycine <=> L-2-Amino-3-oxobutanoic acid. Acetyl-CoA + Glycine <=> CoA + L-2-Amino-3-oxobutanoic acid (R00371, EC 2.3.1.29). Catalysed by glycine C-acetyltransferase: DIU38_015950, kbl (DIU38_019810), DIU38_020590, DIU38_031070.
* Glycine <=> L-Threonine. L-Threonine <=> Glycine + Acetaldehyde (R00751, EC 4.1.2.48). Catalysed by threonine aldolase: DIU38_013085.
* Acetate <=> Acetyl adenylate. ATP + Acetate <=> Diphosphate + Acetyl adenylate (R00316, EC 6.2.1.1). Catalysed by acetyl-CoA synthetase: acs.
* Acetyl adenylate <=> Acetyl-CoA. Acetyl adenylate + CoA <=> AMP + Acetyl-CoA (R00236, EC 6.2.1.1). Catalysed by acetyl-CoA synthetase: acs.
* Acetaldehyde <=> Acetate. Acetaldehyde + NAD+ + H2O <=> Acetate + NADH + H+ (R00710, EC 1.2.1.3). Catalysed by aldehyde dehydrogenase (NAD+): DIU38_027715.
* Acetaldehyde <=> Acetate. Acetaldehyde + NADP+ + H2O <=> Acetate + NADPH + H+ (R00711, EC 1.2.1.-). Catalysed by aldehyde dehydrogenase: DIU38_012825.
* alpha-D-Ribose 1,2-cyclic phosphate 5-phosphate <=> D-Ribose 1,5-bisphosphate. alpha-D-Ribose 1,2-cyclic phosphate 5-phosphate + H2O <=> D-Ribose 1,5-bisphosphate (R10205, EC 3.1.4.55). Catalysed by phosphoribosyl 1,2-cyclic phosphate phosphodiesterase: DIU38_002020.
* D-Ribose 1,5-bisphosphate <=> 5-Phospho-alpha-D-ribose 1-diphosphate. D-Ribose 1,5-bisphosphate + ATP <=> 5-Phospho-alpha-D-ribose 1-diphosphate + ADP (R06836, EC 2.7.4.23). Catalysed by ribose 1,5-bisphosphokinase: phnN (DIU38_003610).
* Acetyl phosphate <=> Acetate. Acetyl phosphate + H2O <=> Acetate + Orthophosphate (R00317, EC 3.6.1.7). Catalysed by acylphosphatase: DIU38_021325.
* Pyruvate <=> Acetyl-CoA. Pyruvate + CoA + NAD+ <=> Acetyl-CoA + CO2 + NADH + H+ (R00209, EC 1.2.1.104). Catalysed by pyruvate dehydrogenase E1 component subunit alpha: pdhA (DIU38_029190); pyruvate dehydrogenase E1 component subunit beta: DIU38_029005; dihydrolipoyl dehydrogenase: lpdA; pyruvate dehydrogenase E2 component (dihydrolipoyllysine-residue acetyltransferase): DIU38_029195.
* Pyruvate <=> (R)-Lactate. (R)-Lactate + NAD+ <=> Pyruvate + NADH + H+ (R00704, EC 1.1.1.28). Catalysed by D-lactate dehydrogenase: DIU38_002675.
* Pyruvate <=> L-Cysteine. L-Cysteine + H2O <=> Hydrogen sulfide + Pyruvate + Ammonia (R00782, EC 4.4.1.1). Catalysed by cystathionine gamma-lyase: DIU38_018235.
* L-Cystine <=> Thiocysteine. L-Cystine + H2O <=> Pyruvate + Ammonia + Thiocysteine (R02408, EC 4.4.1.1). Catalysed by cystathionine gamma-lyase: DIU38_018235.
* L-Cysteate <=> 3-Sulfopyruvate. L-Cysteate + 2-Oxoglutarate <=> 3-Sulfopyruvate + L-Glutamate (R02433, EC 2.6.1.1). Catalysed by aspartate aminotransferase: DIU38_004660, DIU38_009020, DIU38_023350.
* D-Alanine <=> D-Alanyl-D-alanine. ATP + 2 D-Alanine <=> ADP + Orthophosphate + D-Alanyl-D-alanine (R01150, EC 6.3.2.4). Catalysed by D-alanine-D-alanine ligase: DIU38_010880.
* Pyruvate <=> Mercaptopyruvate. Mercaptopyruvate + Thioredoxin <=> Hydrogen sulfide + Pyruvate + Thioredoxin disulfide (R03105, EC 2.8.1.2). Catalysed by thiosulfate/3-mercaptopyruvate sulfurtransferase: DIU38_019175.
* Pyruvate <=> Acetate. Pyruvate + Ubiquinone + H2O <=> Acetate + Ubiquinol + CO2 (R03145, EC 1.2.5.1). Catalysed by pyruvate dehydrogenase (quinone): DIU38_009635, DIU38_012120.
* 3-Sulfinylpyruvate <=> 3-Sulfino-L-alanine. 3-Sulfino-L-alanine + 2-Oxoglutarate <=> 3-Sulfinylpyruvate + L-Glutamate (R02619, EC 2.6.1.1). Catalysed by aspartate aminotransferase: DIU38_004660, DIU38_009020, DIU38_023350.
* L-Cysteine + [Enzyme]-cysteine <=> [Enzyme]-S-sulfanylcysteine. [Enzyme]-cysteine + L-Cysteine <=> [Enzyme]-S-sulfanylcysteine + L-Alanine (R07460, EC 2.8.1.7). Catalysed by cysteine desulfurase: DIU38_007280, DIU38_013295.
* Mercaptopyruvate <=> L-Cysteine. L-Cysteine + 2-Oxoglutarate <=> Mercaptopyruvate + Glutamate (R00896, EC 2.6.1.1). Catalysed by aspartate aminotransferase: DIU38_004660, DIU38_009020, DIU38_023350.
* Phosphoenolpyruvate <=> Pyruvate. Nucleoside triphosphate + Pyruvate <=> NDP + Phosphoenolpyruvate (R02320, EC 2.7.1.40). Catalysed by pyruvate kinase: pyk.
* Oxaloacetate <=> L-Aspartate. L-Aspartate + H2O + Oxygen <=> Oxaloacetate + Ammonia + Hydrogen peroxide (R00357, EC 1.4.3.16). Catalysed by L-aspartate oxidase: nadB.
* 2-Oxoglutarate <=> Succinyl-CoA. 2-Oxoglutarate + CoA + NAD+ <=> Succinyl-CoA + CO2 + NADH + H+ (R08549, EC 1.2.1.105). Catalysed by 2-oxoglutarate dehydrogenase E1 component: DIU38_021135; dihydrolipoyl dehydrogenase: lpdA; 2-oxoglutarate dehydrogenase E2 component (dihydrolipoamide succinyltransferase): DIU38_007490, odhB.
* D-Glutamate <=> D-Glutamine. D-Glutamine + H2O <=> D-Glutamate + Ammonia (R01579, EC 3.5.1.2). Catalysed by phosphoribosylformylglycinamidine synthase subunit PurQ / glutaminase: purQ.
* 2-Hydroxy-6-oxoocta-2,4,7-trienoate <=> 3-Vinylcatechol. 3-Vinylcatechol + Oxygen <=> 2-Hydroxy-6-oxoocta-2,4,7-trienoate (R05404, EC 1.13.11.2). Catalysed by catechol 2,3-dioxygenase: DIU38_018655.
* (S)-Methylmalonate semialdehyde <=> Methylmalonate. (S)-Methylmalonate semialdehyde + NAD+ + H2O <=> Methylmalonate + NADH + H+ (R03869, EC 1.2.1.3). Catalysed by aldehyde dehydrogenase (NAD+): DIU38_027715.
* D-Phenylalanine <=> Phenylpyruvate. D-Phenylalanine + H2O + Quinone <=> Phenylpyruvate + Ammonia + Hydroquinone (R01374, EC 1.4.5.1). Catalysed by D-amino-acid dehydrogenase: DIU38_017735.
* Phenylpyruvate <=> 2-Hydroxyphenylacetate. Phenylpyruvate + Oxygen <=> 2-Hydroxyphenylacetate + CO2 (R01372, EC 1.13.11.27). Catalysed by 4-hydroxyphenylpyruvate dioxygenase: hppD.
* 2-Phenylacetamide <=> Phenylacetic acid. 2-Phenylacetamide + H2O <=> Phenylacetic acid + Ammonia (R02540, EC 3.5.1.4). Catalysed by amidase: DIU38_001940.
* L-Phenylalanine <=> 2-Phenylacetamide. L-Phenylalanine + Oxygen <=> 2-Phenylacetamide + CO2 (R00698, EC 1.11.1.21). Catalysed by catalase-peroxidase: katG (DIU38_001820).
* L-Phenylalanine <=> L-Tyrosine. Tetrahydrobiopterin + L-Phenylalanine + Oxygen <=> Dihydrobiopterin + L-Tyrosine + H2O (R01795, EC 1.14.16.1). Catalysed by phenylalanine-4-hydroxylase: DIU38_000760.
* Mandelonitrile <=> Prunasin. Prunasin + H2O <=> Mandelonitrile + D-Glucose (R02558, EC 3.2.1.21). Catalysed by beta-glucosidase: DIU38_002735, DIU38_004925, DIU38_006995, bglX (DIU38_017380), DIU38_018320, DIU38_024820, DIU38_024825; beta-glucosidase: DIU38_011510.
* Prunasin <=> Amygdalin. Prunasin + D-Glucose <=> Amygdalin + H2O (R02985, EC 3.2.1.21). Catalysed by beta-glucosidase: DIU38_002735, DIU38_004925, DIU38_006995, bglX, DIU38_018320, DIU38_024820, DIU38_024825; beta-glucosidase: DIU38_011510.
* Isoquercitrin <=> Rutin. Rutin + H2O <=> Isoquercitrin + beta-L-Rhamnose (R13063, EC 3.2.1.40). Catalysed by alpha-L-rhamnosidase: DIU38_001915, DIU38_002575, DIU38_004370, DIU38_007805, DIU38_007955, DIU38_017940, DIU38_017985, DIU38_018065, DIU38_018335, DIU38_028500.
* Quercetin <=> Isoquercitrin. Isoquercitrin + H2O <=> Quercetin + beta-D-Glucose (R13065, EC 3.2.1.21). Catalysed by beta-glucosidase: DIU38_002735, DIU38_004925, DIU38_006995, bglX, DIU38_018320, DIU38_024820, DIU38_024825; beta-glucosidase: DIU38_011510.
* 4-Coumaryl alcohol <=> p-Hydroxyphenyl lignin (R04007, EC 1.11.1.21). Catalysed by catalase-peroxidase: katG.
* Coniferyl alcohol <=> Guaiacyl lignin (R02596, EC 1.11.1.21). Catalysed by catalase-peroxidase: katG.
* Sinapyl alcohol <=> Syringyl lignin (R03919, EC 1.11.1.21). Catalysed by catalase-peroxidase: katG.
* Itaconate <=> Itaconyl-CoA. ATP + Itaconate + CoA <=> ADP + Orthophosphate + Itaconyl-CoA (R02404, EC 6.2.1.5). Catalysed by succinyl-CoA synthetase alpha subunit: sucD; succinyl-CoA synthetase beta subunit: sucC.
* D-Ribulose 5-phosphate <=> D-Ribulose. ATP + D-Ribulose <=> ADP + D-Ribulose 5-phosphate (R01526, EC 2.7.1.16). Catalysed by L-ribulokinase: DIU38_032700.
* GTP <=> Guanosine 3'-diphosphate 5'-triphosphate. ATP + GTP <=> AMP + Guanosine 3'-diphosphate 5'-triphosphate (R00429, EC 2.7.6.5). Catalysed by GTP diphosphokinase / guanosine-3',5'-bis(diphosphate) 3'-diphosphatase: DIU38_001270.
* Guanosine 3'-diphosphate 5'-triphosphate <=> Guanosine 3',5'-bis(diphosphate). Guanosine 3'-diphosphate 5'-triphosphate + H2O <=> Guanosine 3',5'-bis(diphosphate) + Orthophosphate (R03409, EC 3.6.1.11, 3.6.1.40). Catalysed by exopolyphosphatase / guanosine-5'-triphosphate,3'-diphosphate pyrophosphatase: DIU38_010825, DIU38_014265.
* Guanosine 3',5'-bis(diphosphate) <=> GDP. Guanosine 3',5'-bis(diphosphate) + H2O <=> GDP + Diphosphate (R00336, EC 3.1.7.2). Catalysed by GTP diphosphokinase / guanosine-3',5'-bis(diphosphate) 3'-diphosphatase: DIU38_001270.
* GDP <=> GTP. GTP + Pyruvate <=> GDP + Phosphoenolpyruvate (R00430, EC 2.7.1.40). Catalysed by pyruvate kinase: pyk.
* GTP <=> 3',5'-Cyclic GMP. GTP <=> 3',5'-Cyclic GMP + Diphosphate (R00434, EC 4.6.1.1). Catalysed by adenylate cyclase: DIU38_013030.
* Guanine <=> GMP. GMP + Diphosphate <=> Guanine + 5-Phospho-alpha-D-ribose 1-diphosphate (R01229, EC 2.4.2.8). Catalysed by hypoxanthine phosphoribosyltransferase: hpt (DIU38_026330).
* Xanthine <=> Xanthosine 5'-phosphate. Xanthosine 5'-phosphate + Diphosphate <=> Xanthine + 5-Phospho-alpha-D-ribose 1-diphosphate (R02142, EC 2.4.2.8). Catalysed by hypoxanthine phosphoribosyltransferase: hpt.
* Xanthosine 5'-phosphate <=> Xanthosine. Xanthosine 5'-phosphate + H2O <=> Xanthosine + Orthophosphate (R02719, EC 3.1.3.5). Catalysed by 5'-nucleotidase: DIU38_019155; 5'-nucleotidase: DIU38_010255, DIU38_016460; 5'/3'-nucleotidase: surE.
* Xanthosine <=> Xanthine. Xanthosine + Orthophosphate <=> Xanthine + alpha-D-Ribose 1-phosphate (R02297, EC 2.4.2.1). Catalysed by purine-nucleoside phosphorylase: DIU38_019970; purine/pyrimidine-nucleoside phosphorylase: DIU38_005365.
* dGTP <=> dGMP. dGTP + H2O <=> dGMP + Diphosphate (R01855, EC 3.6.1.-). Catalysed by XTP/dITP diphosphohydrolase: DIU38_027255.
* dGTP <=> Deoxyguanosine. dGTP + H2O <=> Deoxyguanosine + Triphosphate (R01856, EC 3.1.5.1). Catalysed by dGTPase: DIU38_007580.
* Deoxyguanosine <=> dGMP. dGMP + H2O <=> Deoxyguanosine + Orthophosphate (R01968, EC 3.1.3.5). Catalysed by 5'-nucleotidase: DIU38_019155; 5'-nucleotidase: DIU38_010255, DIU38_016460; 5'/3'-nucleotidase: surE.
* Deoxyguanosine <=> Guanine. Deoxyguanosine + Orthophosphate <=> Guanine + 2-Deoxy-D-ribose 1-phosphate (R01969, EC 2.4.2.1). Catalysed by purine-nucleoside phosphorylase: DIU38_019970.
* Dihydrofolate <=> Folate. Dihydrofolate + NAD+ <=> Folate + NADH + H+ (R02235, EC 1.5.1.3). Catalysed by dihydrofolate reductase: DIU38_004995.
* Folate <=> Tetrahydrofolate. Tetrahydrofolate + 2 NAD+ <=> Folate + 2 NADH + 2 H+ (R00937, EC 1.5.1.3). Catalysed by dihydrofolate reductase: DIU38_004995.
* Tetrahydrofolate <=> 10-Formyltetrahydrofolate. 10-Formyltetrahydrofolate + H2O <=> Formate + Tetrahydrofolate (R00944, EC 3.5.1.10). Catalysed by formyltetrahydrofolate deformylase: purU (DIU38_002085).
* Tetrahydrofolate <=> Folinic acid. Folinic acid + L-Glutamate <=> Tetrahydrofolate + N-Formyl-L-glutamate (R03189, EC 2.1.2.5). Catalysed by glutamate formiminotransferase / formiminotetrahydrofolate cyclodeaminase: ftcD.
* 5,10-Methenyltetrahydrofolate <=> 5-Formiminotetrahydrofolate. 5-Formiminotetrahydrofolate + H+ <=> 5,10-Methenyltetrahydrofolate + Ammonia (R02302, EC 4.3.1.4). Catalysed by glutamate formiminotransferase / formiminotetrahydrofolate cyclodeaminase: ftcD.
* Tetrahydrofolate <=> 10-Formyltetrahydrofolate. L-Methionyl-tRNA + 10-Formyltetrahydrofolate <=> Tetrahydrofolate + N-Formylmethionyl-tRNA (R03940, EC 2.1.2.9). Catalysed by methionyl-tRNA formyltransferase: DIU38_001295.
* Tetrahydrofolate <=> 5,10-Methenyltetrahydrofolate. 5'-Phosphoribosylglycinamide + 5,10-Methenyltetrahydrofolate + H2O <=> 5'-Phosphoribosyl-N-formylglycinamide + Tetrahydrofolate (R04326, EC 2.1.2.2). Catalysed by phosphoribosylglycinamide formyltransferase 1: purN.
* Folate <=> Tetrahydrofolate. Tetrahydrofolate + 2 NADP+ <=> Folate + 2 NADPH + 2 H+ (R00940, EC 1.5.1.3). Catalysed by dihydrofolate reductase: DIU38_004995.
* Dihydrofolate <=> Folate. Dihydrofolate + NADP+ <=> Folate + NADPH + H+ (R02236, EC 1.5.1.3). Catalysed by dihydrofolate reductase: DIU38_004995.
* L-Methionine <=> Methanethiol. O-Acetyl-L-homoserine + Methanethiol <=> L-Methionine + Acetate (R00651, EC 2.5.1.49). Catalysed by O-acetylhomoserine (thiol)-lyase: DIU38_010655, DIU38_026390.
* Thiosulfate <=> Sulfite. Thiosulfate + Cyanide ion <=> Sulfite + Thiocyanate (R01931, EC 2.8.1.1). Catalysed by thiosulfate/3-mercaptopyruvate sulfurtransferase: DIU38_019175; thiosulfate sulfurtransferase: DIU38_021920.
* AMP <=> Adenine. AMP + H2O <=> Adenine + D-Ribose 5-phosphate (R00182, EC 3.2.2.4). Catalysed by AMP nucleosidase: DIU38_014040.
* Adenosine <=> Adenine. Adenosine + Orthophosphate <=> Adenine + alpha-D-Ribose 1-phosphate (R01561, EC 2.4.2.1). Catalysed by purine-nucleoside phosphorylase: DIU38_019970; purine/pyrimidine-nucleoside phosphorylase: DIU38_005365.
* AMP <=> Adenine. AMP + Diphosphate <=> Adenine + 5-Phospho-alpha-D-ribose 1-diphosphate (R00190, EC 2.4.2.7). Catalysed by adenine phosphoribosyltransferase: DIU38_020325.
* ATP <=> 3',5'-Cyclic AMP. ATP <=> 3',5'-Cyclic AMP + Diphosphate (R00089, EC 4.6.1.1). Catalysed by adenylate cyclase: DIU38_013030.
* 3',5'-Cyclic AMP <=> AMP. 3',5'-Cyclic AMP + H2O <=> AMP (R00191, EC 3.1.4.53). Catalysed by 3',5'-cyclic-AMP phosphodiesterase: DIU38_003045, DIU38_015520, DIU38_031905.
* dATP <=> dADP. dATP + Pyruvate <=> dADP + Phosphoenolpyruvate (R01138, EC 2.7.1.40). Catalysed by pyruvate kinase: pyk.
* dADP <=> dAMP. ATP + dAMP <=> ADP + dADP (R01547, EC 2.7.4.3). Catalysed by adenylate kinase: DIU38_020950.
* dAMP <=> Deoxyadenosine. dAMP + H2O <=> Deoxyadenosine + Orthophosphate (R02088, EC 3.1.3.5). Catalysed by 5'-nucleotidase: DIU38_019155; 5'-nucleotidase: DIU38_010255, DIU38_016460; 5'/3'-nucleotidase: surE.
* Deoxyadenosine <=> Adenine. Deoxyadenosine + Orthophosphate <=> Adenine + 2-Deoxy-D-ribose 1-phosphate (R02557, EC 2.4.2.1). Catalysed by purine-nucleoside phosphorylase: DIU38_019970.
* dAMP <=> Deoxyadenosine. ATP + Deoxyadenosine <=> ADP + dAMP (R02089, EC 2.7.1.76). Catalysed by deoxyadenosine/deoxycytidine kinase: DIU38_014200.
* L-Methionine <=> L-Methionine S-oxide. L-Methionine + Thioredoxin disulfide + H2O <=> L-Methionine S-oxide + Thioredoxin (R02025, EC 1.8.4.14). Catalysed by L-methionine (R)-S-oxide reductase: DIU38_010485.
* Cob(I)yrinate a,c diamide <=> Adenosyl cobyrinate a,c diamide. Cob(I)yrinate a,c diamide + ATP <=> Adenosyl cobyrinate a,c diamide + Triphosphate (R05220, EC 2.5.1.17). Catalysed by cob(I)alamin adenosyltransferase: DIU38_014155.
* 1-(5'-Phosphoribosyl)-5-amino-4-imidazolecarboxamide <=> 5-Amino-4-imidazolecarboxyamide. 1-(5'-Phosphoribosyl)-5-amino-4-imidazolecarboxamide + Diphosphate <=> 5-Amino-4-imidazolecarboxyamide + 5-Phospho-alpha-D-ribose 1-diphosphate (R04378, EC 2.4.2.7). Catalysed by adenine phosphoribosyltransferase: DIU38_020325.
* Hypoxanthine <=> Deoxyinosine. Deoxyinosine + Orthophosphate <=> Hypoxanthine + 2-Deoxy-D-ribose 1-phosphate (R02748, EC 2.4.2.1). Catalysed by purine-nucleoside phosphorylase: DIU38_019970.
* IMP <=> Hypoxanthine. IMP + Diphosphate <=> Hypoxanthine + 5-Phospho-alpha-D-ribose 1-diphosphate (R01132, EC 2.4.2.8). Catalysed by hypoxanthine phosphoribosyltransferase: hpt.
* Dimethylallyl diphosphate <=> tRNA containing 6-isopentenyladenosine. Dimethylallyl diphosphate + tRNA adenine <=> Diphosphate + tRNA containing 6-isopentenyladenosine (R01122, EC 2.5.1.75). Catalysed by tRNA dimethylallyltransferase: miaA (DIU38_000510).
* 3-Methyl-2-oxobutanoic acid <=> L-Valine. L-Valine + H2O + NAD+ <=> 3-Methyl-2-oxobutanoic acid + Ammonia + NADH + H+ (R01434, EC 1.4.1.9). Catalysed by leucine dehydrogenase: DIU38_001470.
* 3-Methyl-2-oxobutanoic acid <=> [Dihydrolipoyllysine-residue (2-methylpropanoyl)transferase] S-(2-methylpropanoyl)dihydrolipoyllysine. 3-Methyl-2-oxobutanoic acid + Enzyme N6-(lipoyl)lysine <=> [Dihydrolipoyllysine-residue (2-methylpropanoyl)transferase] S-(2-methylpropanoyl)dihydrolipoyllysine + CO2 (R01701, EC 1.2.4.4). Catalysed by 2-oxoisovalerate dehydrogenase E1 component: DIU38_029040.
* 2-Oxobutanoate <=> 2-(alpha-Hydroxypropyl)thiamine diphosphate. 2-Oxobutanoate + Thiamin diphosphate <=> 2-(alpha-Hydroxypropyl)thiamine diphosphate + CO2 (R10996, EC 1.2.4.4). Catalysed by 2-oxoisovalerate dehydrogenase E1 component: DIU38_029040.
* 2-(alpha-Hydroxypropyl)thiamine diphosphate <=> Enzyme N6-(S-propyldihydrolipoyl)lysine. 2-(alpha-Hydroxypropyl)thiamine diphosphate + Enzyme N6-(lipoyl)lysine <=> Enzyme N6-(S-propyldihydrolipoyl)lysine + Thiamin diphosphate (R10997, EC 1.2.4.4). Catalysed by 2-oxoisovalerate dehydrogenase E1 component: DIU38_029040.
* (S)-3-Methyl-2-oxopentanoic acid <=> L-Isoleucine. L-Isoleucine + NAD+ + H2O <=> (S)-3-Methyl-2-oxopentanoic acid + Ammonia + NADH + H+ (R02196, EC 1.4.1.9). Catalysed by leucine dehydrogenase: DIU38_001470.
* (S)-3-Methyl-2-oxopentanoic acid <=> [Dihydrolipoyllysine-residue (2-methylpropanoyl)transferase] S-(2-methylbutanoyl)dihydrolipoyllysine. (S)-3-Methyl-2-oxopentanoic acid + Enzyme N6-(lipoyl)lysine <=> [Dihydrolipoyllysine-residue (2-methylpropanoyl)transferase] S-(2-methylbutanoyl)dihydrolipoyllysine + CO2 (R04225, EC 1.2.4.4). Catalysed by 2-oxoisovalerate dehydrogenase E1 component: DIU38_029040.
* alpha-D-Glucose <=> D-Fructose (R00878, EC 5.3.1.5). Catalysed by xylose isomerase: xylA (DIU38_010155).
* D-Fructose <=> D-Fructose 6-phosphate. ATP + D-Fructose <=> ADP + D-Fructose 6-phosphate (R00760, EC 2.7.1.4). Catalysed by fructokinase: DIU38_030120, DIU38_031005.
* D-Fructose 1-phosphate <=> Glycerone phosphate. D-Fructose 1-phosphate <=> Glycerone phosphate + D-Glyceraldehyde (R02568, EC 4.1.2.13). Catalysed by fructose-bisphosphate aldolase, class I: DIU38_013700; fructose-bisphosphate aldolase, class II: fbaA.
* alpha-D-Glucose <=> beta-D-Glucose (R01602, EC 5.1.3.3). Catalysed by aldose 1-epimerase: DIU38_004775, DIU38_019245, DIU38_032730.
* beta-D-Glucose <=> beta-D-Glucose 6-phosphate. ATP + beta-D-Glucose <=> ADP + beta-D-Glucose 6-phosphate (R01600, EC 2.7.1.2). Catalysed by glucokinase: DIU38_013440, DIU38_023450.
* beta-D-Glucose <=> beta-D-Glucose 6-phosphate. Polyphosphate + beta-D-Glucose <=> Polyphosphate + beta-D-Glucose 6-phosphate (R02187, EC 2.7.1.63). Catalysed by polyphosphate glucokinase: DIU38_028495.
* alpha-D-Glucose <=> Dextrin. Dextrin + H2O <=> D-Glucose + Dextrin (R01791, EC 3.2.1.10). Catalysed by oligo-1,6-glucosidase: DIU38_025085.
* CTP <=> CMP. CTP + H2O <=> CMP + Diphosphate (R00515, EC 3.6.1.-). Catalysed by nucleoside triphosphate pyrophosphatase: maf (DIU38_014305).
* CMP <=> Cytidine. CMP + H2O <=> Cytidine + Orthophosphate (R00511, EC 3.1.3.5). Catalysed by 5'-nucleotidase: DIU38_019155; 5'-nucleotidase: DIU38_010255, DIU38_016460; 5'/3'-nucleotidase: surE.
* Cytidine <=> Uridine. Cytidine + H2O <=> Uridine + Ammonia (R01878, EC 3.5.4.5). Catalysed by cytidine deaminase: DIU38_030035.
* Cytidine <=> Cytosine. Cytidine + Orthophosphate <=> Cytosine + alpha-D-Ribose 1-phosphate (R02296, EC 2.4.2.2). Catalysed by purine/pyrimidine-nucleoside phosphorylase: DIU38_005365.
* CMP <=> Cytidine. ATP + Cytidine <=> ADP + CMP (R00513, EC 2.7.1.48). Catalysed by uridine kinase: DIU38_015210.
* CMP <=> Cytidine. UTP + Cytidine <=> UDP + CMP (R00516). Catalysed by uridine kinase: DIU38_015210.
* CMP <=> Cytidine. GTP + Cytidine <=> GDP + CMP (R00517, EC 2.7.1.48). Catalysed by uridine kinase: DIU38_015210.
* CMP <=> Cytidine. dATP + Cytidine <=> dADP + CMP (R01548). Catalysed by uridine kinase: DIU38_015210.
* CMP <=> Cytidine. dGTP + Cytidine <=> dGDP + CMP (R02091). Catalysed by uridine kinase: DIU38_015210.
* CMP <=> Cytidine. dCTP + Cytidine <=> dCDP + CMP (R02371). Catalysed by uridine kinase: DIU38_015210.
* CMP <=> Cytidine. dUTP + Cytidine <=> dUDP + CMP (R02372). Catalysed by uridine kinase: DIU38_015210.
* CDP <=> CMP. ATP + CMP <=> ADP + CDP (R00512, EC 2.7.4.25). Catalysed by CMP/dCMP kinase: DIU38_018470.
* dCTP <=> dUTP. dCTP + H2O <=> dUTP + Ammonia (R02325, EC 3.5.4.13). Catalysed by dCTP deaminase: DIU38_029345.
* dUMP <=> dCMP. dCMP + H2O <=> dUMP + Ammonia (R01663, EC 3.5.4.12). Catalysed by dCMP deaminase: DIU38_018475.
* L-Serine <=> Dehydroalanine. L-Serine <=> Dehydroalanine + H2O (R00590, EC 4.3.1.17). Catalysed by L-serine dehydratase: DIU38_029315.
* L-Serine <=> L-Cysteine. L-Serine + Hydrogen sulfide <=> L-Cysteine + H2O (R00891, EC 4.2.1.22). Catalysed by cystathionine beta-synthase: DIU38_014030.
* L-Serine <=> 5,10-Methylenetetrahydromethanopterin. L-Serine + 5,6,7,8-Tetrahydromethanopterin <=> 5,10-Methylenetetrahydromethanopterin + Glycine + H2O (R09099, EC 2.1.2.1). Catalysed by glycine hydroxymethyltransferase: DIU38_021355.
* Chitin <=> N-Acetyl-D-glucosamine. Chitin + H2O <=> N-Acetyl-D-glucosamine + Chitin (R01206, EC 3.2.1.14). Catalysed by chitinase: DIU38_022130; basic endochitinase B: DIU38_014160.
* Chitin <=> Chitobiose. Chitin + H2O <=> Chitobiose + Chitin (R02334, EC 3.2.1.14). Catalysed by chitinase: DIU38_022130; basic endochitinase B: DIU38_014160.
* Chitobiose <=> N-Acetyl-D-glucosamine. Chitobiose + H2O <=> 2 N-Acetyl-D-glucosamine (R00022, EC 3.2.1.52). Catalysed by beta-N-acetylhexosaminidase: DIU38_021625; hexosaminidase: DIU38_007025, DIU38_007670, DIU38_010760, DIU38_013370, DIU38_018325, DIU38_018370, DIU38_029425, DIU38_029625.
* Uroporphyrinogen I <=> Coproporphyrinogen I. Uroporphyrinogen I <=> Coproporphyrinogen I + 4 CO2 (R04972, EC 4.1.1.37). Catalysed by uroporphyrinogen decarboxylase: hemE.
* Protoporphyrin <=> Magnesium protoporphyrin. ATP + Protoporphyrin + Magnesium cation + H2O <=> ADP + Orthophosphate + Magnesium protoporphyrin + 2 H+ (R03877, EC 6.6.1.1). Catalysed by magnesium chelatase subunit I: DIU38_030110.
* Heme <=> Heme O. Heme + H2O + trans,trans-Farnesyl diphosphate <=> Heme O + Diphosphate (R07411, EC 2.5.1.141). Catalysed by heme o synthase: cyoE (DIU38_030835).
* Hydroxyproline <=> L-1-Pyrroline-3-hydroxy-5-carboxylate. Hydroxyproline + NAD+ <=> L-1-Pyrroline-3-hydroxy-5-carboxylate + NADH + H+ (R03291, EC 1.5.1.2). Catalysed by pyrroline-5-carboxylate reductase: proC.
* Hydroxyproline <=> L-1-Pyrroline-3-hydroxy-5-carboxylate. Hydroxyproline + NADP+ <=> L-1-Pyrroline-3-hydroxy-5-carboxylate + NADPH + H+ (R03293, EC 1.5.1.2). Catalysed by pyrroline-5-carboxylate reductase: proC.
* alpha-D-Ribose 1-phosphate <=> D-Ribose 5-phosphate (R01057, EC 5.4.2.2). Catalysed by phosphoglucomutase: DIU38_011030.
* UMP <=> UTP. UTP + H2O <=> UMP + Diphosphate (R00662, EC 3.6.1.-). Catalysed by nucleoside triphosphate pyrophosphatase: maf.
* UMP <=> Uridine. UMP + H2O <=> Uridine + Orthophosphate (R00963, EC 3.1.3.5). Catalysed by 5'-nucleotidase: DIU38_019155; 5'-nucleotidase: DIU38_010255, DIU38_016460; 5'/3'-nucleotidase: surE.
* UMP <=> Uracil. UMP + Diphosphate <=> Uracil + 5-Phospho-alpha-D-ribose 1-diphosphate (R00966, EC 2.4.2.9). Catalysed by uracil phosphoribosyltransferase: DIU38_021455; pyrimidine operon attenuation protein / uracil phosphoribosyltransferase: pyrR (DIU38_017290), DIU38_019855.
* UMP <=> Uridine. UTP + Uridine <=> UDP + UMP (R00967). Catalysed by uridine kinase: DIU38_015210.
* UMP <=> Uridine. GTP + Uridine <=> GDP + UMP (R00968, EC 2.7.1.48). Catalysed by uridine kinase: DIU38_015210.
* UMP <=> Uridine. ITP + Uridine <=> IDP + UMP (R00970). Catalysed by uridine kinase: DIU38_015210.
* UMP <=> Uridine. dGTP + Uridine <=> dGDP + UMP (R01880). Catalysed by uridine kinase: DIU38_015210.
* UMP <=> Uridine. dTTP + Uridine <=> dTDP + UMP (R02097). Catalysed by uridine kinase: DIU38_015210.
* UMP <=> Uridine. dCTP + Uridine <=> dCDP + UMP (R02327). Catalysed by uridine kinase: DIU38_015210.
* UMP <=> Uridine. dUTP + Uridine <=> dUDP + UMP (R02332). Catalysed by uridine kinase: DIU38_015210.
* Thiamin diphosphate <=> Thiamin monophosphate. Thiamin diphosphate + H2O <=> Thiamin monophosphate + Orthophosphate (R00615, EC 3.6.1.-). Catalysed by ribosome biogenesis GTPase / thiamine phosphate phosphatase: rsgA.
* Thiamin diphosphate <=> Thiamin triphosphate. Thiamin diphosphate + ADP <=> Thiamin triphosphate + AMP (R11319, EC 2.7.4.3). Catalysed by adenylate kinase: DIU38_020950.
* 1-Phosphatidyl-D-myo-inositol <=> Inositol 1-phosphate. 1-Phosphatidyl-D-myo-inositol + H2O <=> Inositol 1-phosphate + 1,2-Diacyl-sn-glycerol (R03332, EC 3.1.4.3). Catalysed by phospholipase C: DIU38_031840.
* Inositol 1-phosphate <=> myo-Inositol. Inositol 1-phosphate + H2O <=> myo-Inositol + Orthophosphate (R01185, EC 3.1.3.25). Catalysed by myo-inositol-1(or 4)-monophosphatase: DIU38_012050.
* Triacylated phosphatidyl-myo-inositol monomannoside <=> Triacylated phosphatidyl-myo-inositol dimannoside. GDP-D-mannose + Triacylated phosphatidyl-myo-inositol monomannoside <=> GDP + Triacylated phosphatidyl-myo-inositol dimannoside (R12041, EC 2.4.1.346). Catalysed by phosphatidyl-myo-inositol dimannoside synthase: DIU38_020740.
* Phosphatidyl-myo-inositol monomannoside <=> Phosphatidyl-myo-inositol dimannoside. GDP-D-mannose + Phosphatidyl-myo-inositol monomannoside <=> GDP + Phosphatidyl-myo-inositol dimannoside (R12040, EC 2.4.1.346). Catalysed by phosphatidyl-myo-inositol dimannoside synthase: DIU38_020740.
* Menaquinone <=> Menaquinol. Menaquinone + H+ + NADH <=> Menaquinol + NAD+ (R02964, EC 1.6.5.2). Catalysed by NAD(P)H dehydrogenase (quinone): DIU38_002985, DIU38_024560.
* Links Ubiquinol and Ubiquinone. 2 Ubiquinol + Oxygen + 4 H+ <=> 2 Ubiquinone + 2 H2O + 4 H+ (R11325, EC 7.1.1.7). Catalysed by cytochrome bd ubiquinol oxidase subunit I: DIU38_010140; cytochrome bd ubiquinol oxidase subunit II: DIU38_010135.
* meso-2,6-Diaminoheptanedioate <=> UDP-N-acetylmuramoyl-L-alanyl-gamma-D-glutamyl-meso-2,6-diaminopimelate. ATP + UDP-N-acetylmuramoyl-L-alanyl-D-glutamate + meso-2,6-Diaminoheptanedioate <=> ADP + Orthophosphate + UDP-N-acetylmuramoyl-L-alanyl-gamma-D-glutamyl-meso-2,6-diaminopimelate (R02788, EC 6.3.2.13). Catalysed by UDP-N-acetylmuramoyl-L-alanyl-D-glutamate--2,6-diaminopimelate ligase: DIU38_020635.
* UDP-N-acetylmuramoyl-L-alanyl-gamma-D-glutamyl-meso-2,6-diaminopimelate <=> UDP-N-acetylmuramoyl-L-alanyl-D-glutamyl-6-carboxy-L-lysyl-D-alanyl-D-alanine. ATP + UDP-N-acetylmuramoyl-L-alanyl-gamma-D-glutamyl-meso-2,6-diaminopimelate + D-Alanyl-D-alanine <=> ADP + Orthophosphate + UDP-N-acetylmuramoyl-L-alanyl-D-glutamyl-6-carboxy-L-lysyl-D-alanyl-D-alanine (R04617, EC 6.3.2.10). Catalysed by Alr-MurF fusion protein: DIU38_003495; UDP-N-acetylmuramoyl-tripeptide--D-alanyl-D-alanine ligase: murF (DIU38_028805).
* UDP-N-acetylmuramoyl-L-alanyl-D-glutamyl-6-carboxy-L-lysyl-D-alanyl-D-alanine <=> Undecaprenyl-diphospho-N-acetylmuramoyl-L-alanyl-D-glutamyl-meso-2,6-diaminopimeloyl-D-alanyl-D-alanine. UDP-N-acetylmuramoyl-L-alanyl-D-glutamyl-6-carboxy-L-lysyl-D-alanyl-D-alanine + di-trans,poly-cis-Undecaprenyl phosphate <=> UMP + Undecaprenyl-diphospho-N-acetylmuramoyl-L-alanyl-D-glutamyl-meso-2,6-diaminopimeloyl-D-alanyl-D-alanine (R05630, EC 2.7.8.13). Catalysed by phospho-N-acetylmuramoyl-pentapeptide-transferase: DIU38_020630.
